A KEGG organism pathway
Organism: Escherichia coli O18:K1:H7 IHE3034 (ExPEC) (Prokaryotes > Bacteria > Enterobacteria > Escherichia)
Genes are placed on KEGG's reference pathway by orthology. The organism may not use every step.

## Reactions
* Propenoyl-CoA <=> 3-Hydroxypropionyl-CoA. 3-Hydroxypropionyl-CoA <=> Propenoyl-CoA + H2O (R03045, EC 4.2.1.17). Catalysed by 3-hydroxyacyl-CoA dehydrogenase / enoyl-CoA hydratase / 3-hydroxybutyryl-CoA epimerase: fadJ (ECOK1_2622); 3-hydroxyacyl-CoA dehydrogenase / enoyl-CoA hydratase / 3-hydroxybutyryl-CoA epimerase / enoyl-CoA isomerase: fadB (ECOK1_4315).
* beta-Alanine <=> 3-Oxopropanoate. beta-Alanine + 2-Oxoglutarate <=> 3-Oxopropanoate + L-Glutamate (R00908, EC 2.6.1.19). Catalysed by 4-aminobutyrate aminotransferase / (S)-3-amino-2-methylpropionate transaminase / 5-aminovalerate transaminase: gabT (ECOK1_3028).
* beta-Alanine => Pantothenate. ATP + (R)-Pantoate + beta-Alanine <=> AMP + Diphosphate + Pantothenate (R02473, EC 6.3.2.1). Catalysed by pantoate--beta-alanine ligase: panC (ECOK1_0135).
* L-Aspartate => beta-Alanine. L-Aspartate <=> beta-Alanine + CO2 (R00489, EC 4.1.1.11, 4.1.1.15). Catalysed by aspartate 1-decarboxylase: panD (ECOK1_0133); glutamate decarboxylase: ECOK1_3956, gadB (ECOK1_1647).
* 5,6-Dihydrouracil <=> Uracil. 5,6-Dihydrouracil + NAD+ <=> Uracil + NADH + H+ (R00977, EC 1.3.1.1). Catalysed by dihydropyrimidine dehydrogenase (NAD+) subunit PreT: ECOK1_2376; dihydropyrimidine dehydrogenase (NAD+) subunit PreA: ECOK1_2377.
* 5,6-Dihydrouracil <=> 3-Ureidopropionate. 5,6-Dihydrouracil + H2O <=> 3-Ureidopropionate (R02269, EC 3.5.2.2). Catalysed by dihydropyrimidinase: hydA (ECOK1_3259).
* 4-Aminobutyraldehyde => 4-Aminobutanoate. 4-Aminobutyraldehyde + NAD+ + H2O <=> 4-Aminobutanoate + NADH + H+ (R02549, EC 1.2.1.19). Catalysed by aminobutyraldehyde dehydrogenase: ydcW (ECOK1_1607).

The pathway described above: beta-Alanine metabolism - Escherichia coli O18:K1:H7 IHE3034 (ExPEC)
KEGG pathway eih00410
Class: Metabolism > Metabolism of other amino acids
